Generic genome-scale metabolic model of Homo sapiens (QuantitativeBiology/ai-hackathon-humangem): Pantothenate and CoA metabolism
Organism: Homo sapiens
25 reactions and 13 genes.

- ATP + pantothenate => ADP + D-4-phosphopantothenate + H+ in the mitochondria. Pantothenate Kinase, Mitochondrial (EC 2.7.1.33), encoded by PANK2. PMID 11479594, 11923312, 12554685.
- ATP + pantetheine => ADP + H+ + phosphopantetheine in the mitochondria. ATP:pantothenate 4'-phosphotransferase (EC 2.7.1.33, 2.7.1.34), encoded by PANK3 or PANK2 or PANK1. PMID 13163064, 15105273, 15659606.
- H+ + mitoApo-[ACP] + phosphopantetheine => H2O + mitoACP in the mitochondria. [Acyl-carrier-protein] 4'-pantetheine-phosphohydrolase (EC 3.1.4.14), no gene assigned. PMID 5553404, 5671058.
- ATP + H+ + phosphopantetheine => dephospho-CoA + PPi in the mitochondria. ATP:pantetheine-4'-phosphate adenylyltransferase (EC 2.7.7.3), encoded by COASY. PMID 11923312, 11994049, 13163064, 15893380.
- ATP + dephospho-CoA => ADP + CoA + H+ in the mitochondria. ATP:dephospho-CoA 3'-phosphotransferase (EC 2.7.1.24), encoded by COASY. PMID 11923312, 11994049, 13163064, 15893380.
- (R)-4-phosphopantothenoyl-cysteine + ADP + H+ <=> ATP + N-pantothenoylcysteine in the mitochondria. ATP:pantothenate 4'-phosphotransferase (EC 2.7.1.33), encoded by PANK2. PMID 10625688, 13630913, 15105273, 15659606, 16040613.
- (R)-4-phosphopantothenoyl-cysteine + H+ => CO2 + phosphopantetheine in the mitochondria. N-[(R)-4'-Phosphopantothenoyl]-L-cysteine carboxy-lyase (EC 4.1.1.36), no gene assigned. PMID 11923312, 13630913, 15893380, 4459135, 6061681.
- CoA + H2O => dephospho-CoA + Pi in the lysosome. acid phosphatase 2, lysosomal (CoA) (EC 3.1.3.2), encoded by ACP2.
- CoA + H2O => dephospho-CoA + Pi in the extracellular. Lysosomal Acid Phosphorylase (CoA), no gene assigned.
- dephospho-CoA + H2O => AMP + 2 H+ + phosphopantetheine in the extracellular. pyrophasphatase (dephospho-CoA, extracellular), no gene assigned.
- H2O + phosphopantetheine => pantetheine + Pi in the extracellular. Phosphatase, Extracellular, no gene assigned.
- ATP + dephospho-CoA => ADP + CoA + H+ in the cytosol. ATP:dephospho-CoA 3'-phosphotransferase (EC 2.7.1.24), encoded by COASY. PMID 11923312, 11994049, 13163064, 15893380.
- [ACP] + H2O => apo-[ACP] + H+ + phosphopantetheine in the cytosol. [Acyl-carrier-protein] 4'-pantetheine-phosphohydrolase (EC 3.1.4.14), no gene assigned. PMID 220505, 5671058.
- apo-[ACP] + CoA => [ACP] + H+ + PAP in the cytosol. CoA:apo-[acyl-carrier-protein] pantetheinephosphotransferase (EC 2.7.8.-), encoded by AASDHPPT. PMID 12815048, 4561013.
- (R)-4-phosphopantothenoyl-cysteine + H+ <=> CO2 + phosphopantetheine in the cytosol. N-[(R)-4'-Phosphopantothenoyl]-L-cysteine carboxy-lyase (EC 4.1.1.36), encoded by PPCDC. PMID 11923312, 13630913, 15893380, 4459135, 6061681.
- ATP + H+ + phosphopantetheine => dephospho-CoA + PPi in the cytosol. ATP:pantetheine-4'-phosphate adenylyltransferase (EC 2.7.7.3), encoded by COASY. PMID 11923312, 11994049, 13163064, 15893380.
- dephospho-CoA + H2O => AMP + 2 H+ + phosphopantetheine in the cytosol. Dephospho-CoA nucleotidohydrolase (EC 3.6.1.9), encoded by ENPP3 or ENPP1. PMID 11579996, 11946484.
- H2O + phosphopantetheine => pantetheine + Pi in the cytosol. pantetheine-4'-phosphate phosphohydrolase (EC 3.1.3.110), encoded by PANK4.
- ATP + pantetheine => ADP + H+ + phosphopantetheine in the cytosol. ATP:pantothenate 4'-phosphotransferase (EC 2.7.1.33, 2.7.1.34), encoded by PANK3 or PANK2 or PANK1. PMID 13163064, 15105273, 15659606.
- H2O + pantetheine <=> cysteamine + pantothenate in the cytosol. (R)-pantetheine amidohydrolase (EC 3.5.1.92), encoded by VNN1 or VNN2. PMID 13163064.
- ATP + pantothenate => ADP + D-4-phosphopantothenate + H+ in the cytosol. ATP:pantothenate 4'-phosphotransferase (EC 2.7.1.33), encoded by PANK3 or PANK2 or PANK1. PMID 10625688, 11923312, 13630913, 15105273, 15659606, 15893380, 16040613, 17242360, 2995137, 2999132, 4337331, 7084227.
- CTP + cysteine + D-4-phosphopantothenate => (R)-4-phosphopantothenoyl-cysteine + CMP + H+ + PPi in the cytosol. (R)-4'-phosphopantothenate:L-cysteine ligase (EC 6.3.2.5), encoded by PPCS. PMID 11923312, 12906824, 15893380.
- (R)-4-phosphopantothenoyl-cysteine + ADP + H+ <=> ATP + N-pantothenoylcysteine in the cytosol. ATP:pantothenate 4'-phosphotransferase (EC 2.7.1.33), encoded by PANK3 or PANK2 or PANK1. PMID 10625688, 13630913, 15105273, 15659606, 16040613.
- H+ + N-pantothenoylcysteine => CO2 + pantetheine in the cytosol. N-((R)-Pantothenoyl)-L-cysteine carboxy-lyase (EC 4.1.1.30), no gene assigned. PMID 13163064.
- ATP + cysteine + D-4-phosphopantothenate => (R)-4-phosphopantothenoyl-cysteine + AMP + H+ + PPi in the cytosol. Phosphopantothenate-Cysteine Ligase (EC 3.1.3.4), encoded by PPCS.